Nucleotides in an organism or community that the file does not name
Subsystem of SRR9206196.asm1 (Gibbons-Lab/2021_microbiome_course_data), a genome-scale metabolic model of an organism or community that the file does not name. It holds 5 reactions and 2 genes.
The model file names no subsystems; reactions are grouped by the subsystem or pathway that their identifiers have in BiGG, VMH, KEGG or MetaCyc, so a group may be only a fragment of its pathway.

1. Adenylate kinase (d form)
   DAMP + DATP ⇌ 2 DADP  (cytosol)
   Genes: k141_251_351

2. 3'-Phospho-5'-adenylyl sulfate 3'-phosphohydrolase, EC 3.1.3.7
   H2O + 3'-Phosphoadenylyl sulfate → Adenosine 5'-phosphosulfate + Phosphate  (cytosol)
   Genes: k141_65_34

3. Adenylate kinase
   CMP + CTP ⇌ 2 CDP  (cytosol)
   Genes: k141_251_351

4. Adenylate kinase
   CTP + DCMP ⇌ CDP + DCDP  (cytosol)
   Genes: k141_251_351

5. Sulfate adenylyltransferase, EC 2.7.7.4
   ATP + H+ + Sulfate → Adenosine 5'-phosphosulfate + Diphosphate  (cytosol)